Phenylalanine, tyrosine and tryptophan biosynthesis in Buchnera aphidicola str. APS (Acyrthosiphon pisum)
Subsystem of KBase model GCF_000009605.1, a genome-scale metabolic model of Buchnera aphidicola str. APS (Acyrthosiphon pisum). It holds 17 reactions and 15 genes.
The model file names no subsystems; reactions are grouped by the subsystem or pathway that their identifiers have in BiGG, VMH, KEGG or MetaCyc, so a group may be only a fragment of its pathway.

reaction | equation | compartment | EC | gene rule | PMID
ATP:shikimate 3-phosphotransferase | ATP + Shikimate <-> ADP + H+ + 3-phosphoshikimate | cytosol | 2.7.1.71 | BU539 | -
Phosphoenolpyruvate:3-phosphoshikimate 5-O-(1-carboxyvinyl)-transferase | Phosphoenolpyruvate + 3-phosphoshikimate <-> Phosphate + 5-O--1-Carboxyvinyl-3-phosphoshikimate | cytosol | 2.5.1.19 | BU311 | -
5-O-(1-Carboxyvinyl)-3-phosphoshikimate phosphate-lyase (chorismate-forming) | 5-O--1-Carboxyvinyl-3-phosphoshikimate -> Phosphate + Chorismate | cytosol | 4.2.3.5 | BU097 | -
Chorismate pyruvate-lyase (amino-accepting) | L-Glutamine + Chorismate -> Pyruvate + L-Glutamate + H+ + Anthranilate | cytosol | 4.1.3.27 | BUpT01 and BUpT02 and BUpT04 | -
N-(5-Phospho-D-ribosyl)anthranilate:pyrophosphate phosphoribosyl-transferase | Anthranilate + PRPP -> PPi + H+ + N-5-phosphoribosyl-anthranilate | cytosol | 2.4.2.18 | BU280 | -
N-(5-Phospho-beta-D-ribosyl)anthranilate ketol-isomerase | N-5-phosphoribosyl-anthranilate <-> 1-(2-carboxyphenylamino)-1-deoxyribulose 5-phosphate | cytosol | 5.3.1.24 | BU279 | -
1-(2-Carboxyphenylamino)-1-deoxy-D-ribulose-5-phosphate carboxy-lyase(cyclizing) | H+ + 1-(2-carboxyphenylamino)-1-deoxyribulose 5-phosphate -> H2O + CO2 + Indoleglycerol phosphate | cytosol | 4.1.1.48 | BU279 | -
(1S,2R)-1-C-(indol-3-yl)glycerol 3-phosphate D-glyceraldehyde-3-phosphate-lyase | Indoleglycerol phosphate <-> Glyceraldehyde3-phosphate + indol | cytosol | 4.1.2.8, 4.2.1.20 | BU277 and BU278 | -
L-serine hydro-lyase (adding indole; L-tryptophan-forming) | L-Serine + indol -> H2O + L-Tryptophan | cytosol | 4.2.1.122, 4.2.1.20 | BU278 and BU277 | -
chorismate pyruvate-lyase (amino-accepting; anthranilate-forming) | NH3 + Chorismate -> H2O + Pyruvate + H+ + Anthranilate | cytosol | 4.1.3.27 | BUpT01 and BUpT02 and BUpT04 | -
Chorismate pyruvatemutase | Chorismate -> Prephenate | cytosol | 5.4.99.5 | - | -
prephenate hydro-lyase (decarboxylating; phenylpyruvate-forming) | H+ + Prephenate -> H2O + CO2 + Phenylpyruvate | cytosol | 4.2.1.51, 4.2.1.91 | BU392 | -
Prephenate:NAD+ oxidoreductase(decarboxylating) | NAD + Prephenate -> NADH + CO2 + p-hydroxyphenylpyruvate | cytosol | 1.3.1.12 | - | -
Shikimate:NADP+ 3-oxidoreductase | NADP + Shikimate <-> NADPH + H+ + 3-Dehydroshikimate | cytosol | 1.1.1.25, 1.1.1.282 | BU493 | -
Phosphoenolpyruvate:D-erythrose-4-phosphate C-(1-carboxyvinyl)transferase (phosphate hydrolysing, 2-carboxy-2-oxoethyl-forming) | H2O + Phosphoenolpyruvate + D-Erythrose4-phosphate -> Phosphate + DAHP | cytosol | 2.5.1.54, 4.1.2.15 | BU124 | -
2-Dehydro-3-deoxy-D-arabino-heptonate 7-phosphate phosphate-lyase (cyclyzing) | DAHP -> Phosphate + 5-Dehydroquinate | cytosol | 4.2.3.4 | BU538 | -
3-Dehydroquinate hydro-lyase | 5-Dehydroquinate -> H2O + 3-Dehydroshikimate | cytosol | 4.2.1.10 | BU399 | -